Metabolic pathways - Dermochelys coriacea (leatherback sea turtle) (part 2 of 13)
KEGG pathway dcc01100
Organism: Dermochelys coriacea (leatherback sea turtle) (Eukaryotes > Animals > Reptiles > Testudines)
The steps and any description are KEGG's general ones. This genome's genes are matched to them by orthology.

[Pentose phosphate pathway (Pentose phosphate cycle) (module M00004, complete in this genome)]
1. beta-D-Glucose 6-phosphate <=> D-Glucono-1,5-lactone 6-phosphate. beta-D-Glucose 6-phosphate + NADP+ <=> D-Glucono-1,5-lactone 6-phosphate + NADPH + H+ (R02736, EC 1.1.1.363, 1.1.1.49). Catalysed by glucose-6-phosphate 1-dehydrogenase: G6PD (119847102); hexose-6-phosphate dehydrogenase: H6PD (119845136). Alternatively: beta-D-Glucose 6-phosphate + NAD+ <=> D-Glucono-1,5-lactone 6-phosphate + NADH + H+ (R10907, EC 1.1.1.363). Catalysed by glucose-6-phosphate 1-dehydrogenase: G6PD.
2. D-Glucono-1,5-lactone 6-phosphate <=> 6-Phospho-D-gluconate. D-Glucono-1,5-lactone 6-phosphate + H2O <=> 6-Phospho-D-gluconate (R02035, EC 3.1.1.31). Catalysed by 6-phosphogluconolactonase: PGLS (119845853); hexose-6-phosphate dehydrogenase: H6PD.
3. 6-Phospho-D-gluconate <=> D-Ribulose 5-phosphate. 6-Phospho-D-gluconate + NADP+ <=> D-Ribulose 5-phosphate + CO2 + NADPH + H+ (R01528, EC 1.1.1.44). Catalysed by 6-phosphogluconate dehydrogenase: PGD (119844986). Alternatively: 6-Phospho-D-gluconate + NAD+ <=> D-Ribulose 5-phosphate + CO2 + NADH + H+ (R10221, EC 1.1.1.343). Catalysed by 6-phosphogluconate dehydrogenase: PGD.
4. D-Ribulose 5-phosphate <=> D-Xylulose 5-phosphate (R01529, EC 5.1.3.1). Catalysed by ribulose-phosphate 3-epimerase: RPE (119863783).
5. From the product of step 3: D-Ribulose 5-phosphate <=> D-Ribose 5-phosphate. D-Ribose 5-phosphate <=> D-Ribulose 5-phosphate (R01056, EC 5.3.1.6). Catalysed by ribose 5-phosphate isomerase A: RPIA (119855000).
6. D-Ribose 5-phosphate + D-Xylulose 5-phosphate <=> Sedoheptulose 7-phosphate + D-Glyceraldehyde 3-phosphate. Sedoheptulose 7-phosphate + D-Glyceraldehyde 3-phosphate <=> D-Ribose 5-phosphate + D-Xylulose 5-phosphate (R01641, EC 2.2.1.1). Catalysed by transketolase: TKTL1 (119847466), TKT (119859258).
7. Sedoheptulose 7-phosphate + D-Glyceraldehyde 3-phosphate <=> D-Erythrose 4-phosphate + D-Fructose 6-phosphate (R08575, EC 2.2.1.2). Catalysed by transaldolase: TALDO1 (119857926).
8. D-Erythrose 4-phosphate + D-Xylulose 5-phosphate <=> D-Fructose 6-phosphate + D-Glyceraldehyde 3-phosphate. D-Fructose 6-phosphate + D-Glyceraldehyde 3-phosphate <=> D-Erythrose 4-phosphate + D-Xylulose 5-phosphate (R01067, EC 2.2.1.1). Catalysed by transketolase: TKTL1, TKT.
9. D-Fructose 6-phosphate <=> alpha-D-Glucose 6-phosphate. alpha-D-Glucose 6-phosphate <=> D-Fructose 6-phosphate (R13199, EC 5.3.1.9). Catalysed by glucose-6-phosphate isomerase: GPI (119841456).
10. alpha-D-Glucose 6-phosphate <=> beta-D-Glucose 6-phosphate (R02739, EC 5.3.1.9). Catalysed by glucose-6-phosphate isomerase: GPI.

[Glycolysis (Embden-Meyerhof pathway), glucose => pyruvate (module M00001, complete in this genome)]
1. alpha-D-Glucose <=> alpha-D-Glucose 6-phosphate. ATP + alpha-D-Glucose <=> ADP + alpha-D-Glucose 6-phosphate (R01786, EC 2.7.1.1, 2.7.1.2). Catalysed by hexokinase: 119848696, 119858292, HKDC1 (119858293), HK3 (119860045); glucokinase: GCK (119848667). Alternatively: alpha-D-Glucose + ADP <=> alpha-D-Glucose 6-phosphate + AMP (R09085, EC 2.7.1.147). Catalysed by ADP-dependent glucokinase: ADPGK (119862596).
2. alpha-D-Glucose 6-phosphate <=> D-Fructose 6-phosphate. Reaction R13199 (GPI), as in step 9 of module M00004.
3. D-Fructose 6-phosphate <=> D-Fructose 1,6-bisphosphate. ATP + D-Fructose 6-phosphate <=> ADP + D-Fructose 1,6-bisphosphate (R00756, EC 2.7.1.11). Catalysed by 6-phosphofructokinase 1: PFKM (119845613), PFKP (119850748), PFKL (119861446).
4. D-Fructose 1,6-bisphosphate <=> Glycerone phosphate + D-Glyceraldehyde 3-phosphate (R01068, EC 4.1.2.13). Catalysed by fructose-bisphosphate aldolase, class I: ALDOC (119844828), ALDOB (119855968), ALDOA (119857940).
5. Glycerone phosphate <=> D-Glyceraldehyde 3-phosphate. D-Glyceraldehyde 3-phosphate <=> Glycerone phosphate (R01015, EC 5.3.1.1). Catalysed by triosephosphate isomerase (TIM): TPI1 (119863442).
6. D-Glyceraldehyde 3-phosphate <=> 3-Phospho-D-glyceroyl phosphate. D-Glyceraldehyde 3-phosphate + Orthophosphate + NAD+ <=> 3-Phospho-D-glyceroyl phosphate + NADH + H+ (R01061, EC 1.2.1.12). Catalysed by glyceraldehyde 3-phosphate dehydrogenase (phosphorylating): GAPDH (119847474); glyceraldehyde-3-phosphate dehydrogenase (phosphorylating), spermatogenic: 119847848.
7. 3-Phospho-D-glyceroyl phosphate <=> 3-Phospho-D-glycerate. ATP + 3-Phospho-D-glycerate <=> ADP + 3-Phospho-D-glyceroyl phosphate (R01512, EC 2.7.2.3). Catalysed by phosphoglycerate kinase: PGK1 (119861792).
8. 3-Phospho-D-glycerate <=> 2-Phospho-D-glycerate. 2-Phospho-D-glycerate <=> 3-Phospho-D-glycerate (R01518, EC 5.4.2.11). Catalysed by 2,3-bisphosphoglycerate-dependent phosphoglycerate mutase: 119848720, PGAM1 (119858813); bisphosphoglycerate/phosphoglycerate mutase: BPGM (119863402).
9. 2-Phospho-D-glycerate <=> Phosphoenolpyruvate. 2-Phospho-D-glycerate <=> Phosphoenolpyruvate + H2O (R00658, EC 4.2.1.11). Catalysed by enolase 1/2/3: ENO1 (119844968), ENO3 (119849292), ENO2 (119849879); enolase 4: ENO4 (119858916).
10. Phosphoenolpyruvate <=> Pyruvate. ATP + Pyruvate <=> ADP + Phosphoenolpyruvate (R00200, EC 2.7.1.40). Catalysed by pyruvate kinase: PKM (119862308); pyruvate kinase isozymes R/L: PKLR (119847784).

[O-glycan biosynthesis, mannose type (core M3) (module M00872, complete in this genome)]
1. Dolichyl phosphate D-mannose + [Protein]-L-serine <=> (Man)1 (Ser/Thr)1. Dolichyl phosphate D-mannose + [Protein]-L-serine <=> Dolichyl phosphate + G13027 (R07620, EC 2.4.1.109). Catalysed by dolichyl-phosphate-mannose-protein mannosyltransferase: POMT1 (119844179), POMT2 (119857580).
2. (Man)1 (Ser/Thr)1 <=> (GlcNAc)1 (Man)1 (Ser/Thr)1. UDP-N-acetyl-D-glucosamine + G13027 <=> UDP + G13087 (R11407, EC 2.4.1.312). Catalysed by protein O-mannose beta-1,4-N-acetylglucosaminyltransferase: POMGNT2 (119850583).
3. (GlcNAc)1 (Man)1 (Ser/Thr)1 <=> O-mannose core M3. G13087 + UDP-N-acetyl-D-galactosamine <=> O-mannose core M3 + UDP (R12292, EC 2.4.1.313). Catalysed by beta-1,3-N-acetylgalactosaminyltransferase 2: B3GALNT2 (119853181).
4. O-mannose core M3 <=> Phospho-core M3. O-mannose core M3 + ATP <=> Phospho-core M3 + ADP (R12293, EC 2.7.1.183). Catalysed by glycoprotein-mannosyl O6-kinase: POMK (119854448).
5. New starting compound: CTP + D-Ribitol 5-phosphate <=> CDP-ribitol. CTP + D-Ribitol 5-phosphate <=> Diphosphate + CDP-ribitol (R02921, EC 2.7.7.40). Catalysed by D-ribitol-5-phosphate cytidylyltransferase: CRPPA (119852079).
6. CDP-ribitol + Phospho-core M3 <=> (GalNAc)1 (GlcNAc)1 (Man)1 (Rib-ol)1 (P)2 (Ser/Thr)1. Phospho-core M3 + CDP-ribitol <=> G13093 + CMP (R12294, EC 2.7.8.-). Catalysed by fukutin: FKTN (119855612).
7. (GalNAc)1 (GlcNAc)1 (Man)1 (Rib-ol)1 (P)2 (Ser/Thr)1 <=> (GalNAc)1 (GlcNAc)1 (Man)1 (Rib-ol)2 (P)3 (Ser/Thr)1. G13093 + CDP-ribitol <=> G13094 + CMP (R12295, EC 2.7.8.-). Catalysed by fukutin-related protein: FKRP (119847357).
8. (GalNAc)1 (GlcNAc)1 (Man)1 (Rib-ol)2 (P)3 (Ser/Thr)1 <=> (GalNAc)1 (GlcNAc)1 (Man)1 (Rib-ol)2 (Xyl)1 (P)3 (Ser/Thr)1. UDP-D-xylose + G13094 <=> UDP + G13095 (R12244, EC 2.4.2.61). Catalysed by alpha-dystroglycan beta1,4-xylosyltransferase: RXYLT1 (119843068).
9. (GalNAc)1 (GlcNAc)1 (Man)1 (Rib-ol)2 (Xyl)1 (P)3 (Ser/Thr)1 <=> (GalNAc)1 (GlcA)1 (GlcNAc)1 (Man)1 (Rib-ol)2 (Xyl)1 (P)3 (Ser/Thr)1. G13095 + UDP-D-glucuronate <=> G13096 + UDP (R12296, EC 2.4.1.-). Catalysed by beta-1,4-glucuronyltransferase 1: B4GAT1 (119859262).
10. (GalNAc)1 (GlcA)1 (GlcNAc)1 (Man)1 (Rib-ol)2 (Xyl)1 (P)3 (Ser/Thr)1 <=> (GalNAc)1 (GlcA)1 (GlcNAc)1 (Man)1 (Rib-ol)2 (Xyl)2 (P)3 (Ser/Thr)1. G13096 + UDP-D-xylose <=> G13097 + UDP (R12297, EC 2.4.2.-). Catalysed by glycosyltransferase-like protein LARGE: LARGE1 (119853484), LARGE2 (119856951).
11. (GalNAc)1 (GlcA)1 (GlcNAc)1 (Man)1 (Rib-ol)2 (Xyl)2 (P)3 (Ser/Thr)1 <=> (GalNAc)1 (GlcA)2 (GlcNAc)1 (Man)1 (Rib-ol)2 (Xyl)2 (P)3 (Ser/Thr)1. G13097 + UDP-D-glucuronate <=> G13098 + UDP (R12298, EC 2.4.1.-). Catalysed by glycosyltransferase-like protein LARGE: LARGE1, LARGE2.

[De novo purine biosynthesis, PRPP + glutamine => IMP (module M00048, complete in this genome)]
1. 5-Phospho-alpha-D-ribose 1-diphosphate + L-Glutamine <=> 5-Phosphoribosylamine. 5-Phosphoribosylamine + Diphosphate + L-Glutamate <=> L-Glutamine + 5-Phospho-alpha-D-ribose 1-diphosphate + H2O (R01072, EC 2.4.2.14). Catalysed by amidophosphoribosyltransferase: PPAT (119854540).
2. 5-Phosphoribosylamine <=> 5'-Phosphoribosylglycinamide. ATP + 5-Phosphoribosylamine + Glycine <=> ADP + Orthophosphate + 5'-Phosphoribosylglycinamide (R04144, EC 6.3.4.13). Catalysed by phosphoribosylamine--glycine ligase / phosphoribosylglycinamide formyltransferase / phosphoribosylformylglycinamidine cyclo-ligase: GART (119851722).
3. 5'-Phosphoribosylglycinamide <=> 5'-Phosphoribosyl-N-formylglycinamide. 10-Formyltetrahydrofolate + 5'-Phosphoribosylglycinamide <=> Tetrahydrofolate + 5'-Phosphoribosyl-N-formylglycinamide (R04325, EC 2.1.2.2). Catalysed by phosphoribosylamine--glycine ligase / phosphoribosylglycinamide formyltransferase / phosphoribosylformylglycinamidine cyclo-ligase: GART.
4. 5'-Phosphoribosyl-N-formylglycinamide <=> 2-(Formamido)-N1-(5'-phosphoribosyl)acetamidine. ATP + 5'-Phosphoribosyl-N-formylglycinamide + L-Glutamine + H2O <=> ADP + Orthophosphate + 2-(Formamido)-N1-(5'-phosphoribosyl)acetamidine + L-Glutamate (R04463, EC 6.3.5.3). Catalysed by phosphoribosylformylglycinamidine synthase: PFAS (119849367).
5. 2-(Formamido)-N1-(5'-phosphoribosyl)acetamidine <=> Aminoimidazole ribotide. ATP + 2-(Formamido)-N1-(5'-phosphoribosyl)acetamidine <=> ADP + Orthophosphate + Aminoimidazole ribotide (R04208, EC 6.3.3.1). Catalysed by phosphoribosylamine--glycine ligase / phosphoribosylglycinamide formyltransferase / phosphoribosylformylglycinamidine cyclo-ligase: GART.
6. Aminoimidazole ribotide <=> 5-Carboxyamino-1-(5-phospho-D-ribosyl)imidazole. Reaction R07404. No gene is listed for this step.
7. 5-Carboxyamino-1-(5-phospho-D-ribosyl)imidazole <=> 1-(5-Phospho-D-ribosyl)-5-amino-4-imidazolecarboxylate. Reaction R07405. No gene is listed for this step.
  Alternative to steps 6-7: Aminoimidazole ribotide <=> 1-(5-Phospho-D-ribosyl)-5-amino-4-imidazolecarboxylate. 1-(5-Phospho-D-ribosyl)-5-amino-4-imidazolecarboxylate <=> Aminoimidazole ribotide + CO2 (R04209, EC 4.1.1.21). Catalysed by phosphoribosylaminoimidazole carboxylase / phosphoribosylaminoimidazole-succinocarboxamide synthase: PAICS (119854539).
8. 1-(5-Phospho-D-ribosyl)-5-amino-4-imidazolecarboxylate <=> 1-(5'-Phosphoribosyl)-5-amino-4-(N-succinocarboxamide)-imidazole. ATP + 1-(5-Phospho-D-ribosyl)-5-amino-4-imidazolecarboxylate + L-Aspartate <=> ADP + Orthophosphate + 1-(5'-Phosphoribosyl)-5-amino-4-(N-succinocarboxamide)-imidazole (R04591, EC 6.3.2.6). Catalysed by phosphoribosylaminoimidazole carboxylase / phosphoribosylaminoimidazole-succinocarboxamide synthase: PAICS.
9. 1-(5'-Phosphoribosyl)-5-amino-4-(N-succinocarboxamide)-imidazole <=> 1-(5'-Phosphoribosyl)-5-amino-4-imidazolecarboxamide. 1-(5'-Phosphoribosyl)-5-amino-4-(N-succinocarboxamide)-imidazole <=> Fumarate + 1-(5'-Phosphoribosyl)-5-amino-4-imidazolecarboxamide (R04559, EC 4.3.2.2). Catalysed by adenylosuccinate lyase: ADSL (119852181).
10. 1-(5'-Phosphoribosyl)-5-amino-4-imidazolecarboxamide <=> 1-(5'-Phosphoribosyl)-5-formamido-4-imidazolecarboxamide. 10-Formyltetrahydrofolate + 1-(5'-Phosphoribosyl)-5-amino-4-imidazolecarboxamide <=> Tetrahydrofolate + 1-(5'-Phosphoribosyl)-5-formamido-4-imidazolecarboxamide (R04560, EC 2.1.2.3). Catalysed by phosphoribosylaminoimidazolecarboxamide formyltransferase / IMP cyclohydrolase: ATIC (119863694).
11. 1-(5'-Phosphoribosyl)-5-formamido-4-imidazolecarboxamide <=> IMP. IMP + H2O <=> 1-(5'-Phosphoribosyl)-5-formamido-4-imidazolecarboxamide (R01127, EC 3.5.4.10). Catalysed by phosphoribosylaminoimidazolecarboxamide formyltransferase / IMP cyclohydrolase: ATIC.

[Lysine degradation, lysine => saccharopine => acetoacetyl-CoA (module M00032, complete in this genome)]
1. L-Lysine <=> N6-(L-1,3-Dicarboxypropyl)-L-lysine. N6-(L-1,3-Dicarboxypropyl)-L-lysine + NADP+ + H2O <=> L-Lysine + 2-Oxoglutarate + NADPH + H+ (R00716, EC 1.5.1.8). Catalysed by alpha-aminoadipic semialdehyde synthase: AASS (119842928).
2. N6-(L-1,3-Dicarboxypropyl)-L-lysine <=> L-2-Aminoadipate 6-semialdehyde. N6-(L-1,3-Dicarboxypropyl)-L-lysine + NAD+ + H2O <=> L-Glutamate + L-2-Aminoadipate 6-semialdehyde + NADH + H+ (R02313, EC 1.5.1.9). Catalysed by alpha-aminoadipic semialdehyde synthase: AASS.
3. L-2-Aminoadipate 6-semialdehyde <=> L-2-Aminoadipate. L-2-Aminoadipate 6-semialdehyde + NAD+ + H2O <=> L-2-Aminoadipate + NADH + H+ (R03102, EC 1.2.1.31). Catalysed by aldehyde dehydrogenase family 7 member A1: ALDH7A1 (119855754). Alternatively: L-2-Aminoadipate 6-semialdehyde + NADP+ + H2O <=> L-2-Aminoadipate + NADPH + H+ (R03103, EC 1.2.1.31). Catalysed by aldehyde dehydrogenase family 7 member A1: ALDH7A1.
4. L-2-Aminoadipate <=> 2-Oxoadipate. L-2-Aminoadipate + 2-Oxoglutarate <=> 2-Oxoadipate + L-Glutamate (R01939, EC 2.6.1.39). Catalysed by kynurenine/2-aminoadipate aminotransferase: 119855318, 119855319.
5. 2-Oxoadipate + Enzyme N6-(lipoyl)lysine => [Dihydrolipoyllysine-residue succinyltransferase] S-glutaryldihydrolipoyllysine. 2-Oxoadipate + Enzyme N6-(lipoyl)lysine <=> [Dihydrolipoyllysine-residue succinyltransferase] S-glutaryldihydrolipoyllysine + CO2 (R01940, EC 1.2.4.-). Catalysed by 2-oxoadipate dehydrogenase E1 component: DHTKD1 (119847757). Alternatively: 2-Oxoadipate + Thiamin diphosphate <=> 4-Carboxy-1-hydroxybutyryl-ThPP + CO2 (R13166, EC 1.2.4.-). Catalysed by 2-oxoadipate dehydrogenase E1 component: DHTKD1. Then: 4-Carboxy-1-hydroxybutyryl-ThPP + Enzyme N6-(lipoyl)lysine <=> [Dihydrolipoyllysine-residue succinyltransferase] S-glutaryldihydrolipoyllysine + Thiamin diphosphate (R13167, EC 1.2.4.-). Catalysed by 2-oxoadipate dehydrogenase E1 component: DHTKD1.
6. [Dihydrolipoyllysine-residue succinyltransferase] S-glutaryldihydrolipoyllysine => Glutaryl-CoA. Glutaryl-CoA + Enzyme N6-(dihydrolipoyl)lysine <=> CoA + [Dihydrolipoyllysine-residue succinyltransferase] S-glutaryldihydrolipoyllysine (R02571, EC 2.3.1.61). Catalysed by 2-oxoglutarate dehydrogenase E2 component (dihydrolipoamide succinyltransferase): DLST (119857106).
  Alternative to steps 5-6: 2-Oxoadipate <=> Glutaryl-CoA. 2-Oxoadipate + CoA + NAD+ <=> Glutaryl-CoA + CO2 + NADH + H+ (R01933, EC 1.2.1.-). Catalysed by dihydrolipoyl dehydrogenase: DLD (119850197); 2-oxoglutarate dehydrogenase E2 component (dihydrolipoamide succinyltransferase): DLST; 2-oxoadipate dehydrogenase E1 component: DHTKD1.
7. New starting compound: Enzyme N6-(dihydrolipoyl)lysine <=> Enzyme N6-(lipoyl)lysine. Enzyme N6-(dihydrolipoyl)lysine + NAD+ <=> Enzyme N6-(lipoyl)lysine + NADH + H+ (R07618, EC 1.8.1.4). Catalysed by dihydrolipoyl dehydrogenase: DLD.
8. From the product of step 6: Glutaryl-CoA <=> Crotonoyl-CoA. Glutaryl-CoA + Electron-transferring flavoprotein <=> Crotonoyl-CoA + Reduced electron-transferring flavoprotein + CO2 (R02488, EC 1.3.8.6). Catalysed by glutaryl-CoA dehydrogenase: GCDH (119846003).
9. Crotonoyl-CoA <=> (S)-3-Hydroxybutanoyl-CoA. Reaction R03026 (ECHS1, EHHADH, HADHA), as in step 26 of module M00087.
10. (S)-3-Hydroxybutanoyl-CoA <=> Acetoacetyl-CoA. Reaction R01975 (HADH, EHHADH), as in step 27 of module M00087.

[Methionine salvage pathway (module M00034, complete in this genome)]
1. L-Methionine <=> S-Adenosyl-L-methionine. Orthophosphate + Diphosphate + S-Adenosyl-L-methionine <=> ATP + L-Methionine + H2O (R00177, EC 2.5.1.6). Catalysed by S-adenosylmethionine synthetase: MAT2A (119848766), MAT1A (119859001), MAT2B (119860208).
2. S-Adenosyl-L-methionine <=> S-Adenosylmethioninamine. S-Adenosyl-L-methionine + H+ <=> S-Adenosylmethioninamine + CO2 (R00178, EC 4.1.1.50). Catalysed by S-adenosylmethionine decarboxylase: AMD1 (119853250).
3. S-Adenosylmethioninamine <=> 5'-Methylthioadenosine. S-Adenosylmethioninamine + Putrescine <=> 5'-Methylthioadenosine + Spermidine (R01920, EC 2.5.1.16). Catalysed by spermidine synthase: SRM (119845191).
4. 5'-Methylthioadenosine <=> 5-Methylthio-D-ribose. Reaction R01401. No gene is listed for this step.
5. 5-Methylthio-D-ribose <=> S-Methyl-5-thio-D-ribose 1-phosphate. Reaction R04143. No gene is listed for this step.
  Alternative to steps 4-5: 5'-Methylthioadenosine <=> S-Methyl-5-thio-D-ribose 1-phosphate. 5'-Methylthioadenosine + Orthophosphate <=> Adenine + S-Methyl-5-thio-D-ribose 1-phosphate (R01402, EC 2.4.2.28). Catalysed by 5'-methylthioadenosine phosphorylase: MTAP (119855563); purine-nucleoside/S-methyl-5'-thioadenosine phosphorylase / adenosine deaminase: LACC1 (119850174).
6. S-Methyl-5-thio-D-ribose 1-phosphate <=> S-Methyl-5-thio-D-ribulose 1-phosphate (R04420, EC 5.3.1.23). Catalysed by methylthioribose-1-phosphate isomerase: MRI1 (119845883).
7. S-Methyl-5-thio-D-ribulose 1-phosphate <=> 2,3-Diketo-5-methylthiopentyl-1-phosphate. S-Methyl-5-thio-D-ribulose 1-phosphate <=> 2,3-Diketo-5-methylthiopentyl-1-phosphate + H2O (R07392, EC 4.2.1.109). Catalysed by methylthioribulose-1-phosphate dehydratase: APIP (119857035).
8. 2,3-Diketo-5-methylthiopentyl-1-phosphate <=> 2-Hydroxy-3-keto-5-methylthiopentenyl-1-phosphate. Reaction R07393. No gene is listed for this step.
9. 2-Hydroxy-3-keto-5-methylthiopentenyl-1-phosphate <=> 1,2-Dihydroxy-5-(methylthio)pent-1-en-3-one. Reaction R07394. No gene is listed for this step.
  Alternative to steps 8-9: 2,3-Diketo-5-methylthiopentyl-1-phosphate <=> 1,2-Dihydroxy-5-(methylthio)pent-1-en-3-one. 2,3-Diketo-5-methylthiopentyl-1-phosphate + H2O <=> 1,2-Dihydroxy-5-(methylthio)pent-1-en-3-one + Orthophosphate (R07395, EC 3.1.3.77). Catalysed by enolase-phosphatase E1: ENOPH1 (119854232).
10. 1,2-Dihydroxy-5-(methylthio)pent-1-en-3-one <=> 4-Methylthio-2-oxobutanoic acid. 1,2-Dihydroxy-5-(methylthio)pent-1-en-3-one + Oxygen <=> 4-Methylthio-2-oxobutanoic acid + Formate (R07364, EC 1.13.11.54). Catalysed by 1,2-dihydroxy-3-keto-5-methylthiopentene dioxygenase: ADI1 (119854043).
11. 4-Methylthio-2-oxobutanoic acid <=> L-Methionine. 4-Methylthio-2-oxobutanoic acid + L-Glutamate <=> L-Methionine + 2-Oxoglutarate (R07396, EC 2.6.1.5). Catalysed by tyrosine aminotransferase: TAT (119841262).

[Leucine degradation, leucine => acetoacetate + acetyl-CoA (module M00036, complete in this genome)]
1. L-Leucine <=> 4-Methyl-2-oxopentanoate. L-Leucine + 2-Oxoglutarate <=> 4-Methyl-2-oxopentanoate + L-Glutamate (R01090, EC 2.6.1.42). Catalysed by branched-chain amino acid aminotransferase: BCAT2 (119847141), BCAT1 (119855961).
2. 4-Methyl-2-oxopentanoate + Enzyme N6-(lipoyl)lysine => [Dihydrolipoyllysine-residue (2-methylpropanoyl)transferase] S-(3-methylbutanoyl)dihydrolipoyllysine. 4-Methyl-2-oxopentanoate + Thiamin diphosphate <=> 3-Methyl-1-hydroxybutyl-ThPP + CO2 (R07601, EC 1.2.4.4). Catalysed by 2-oxoisovalerate dehydrogenase E1 component subunit alpha: BCKDHA (119847211); 2-oxoisovalerate dehydrogenase E1 component subunit beta: BCKDHB (119853743). Then: 3-Methyl-1-hydroxybutyl-ThPP + Enzyme N6-(lipoyl)lysine <=> [Dihydrolipoyllysine-residue (2-methylpropanoyl)transferase] S-(3-methylbutanoyl)dihydrolipoyllysine + Thiamin diphosphate (R07602, EC 1.2.4.4). Catalysed by 2-oxoisovalerate dehydrogenase E1 component subunit alpha: BCKDHA; 2-oxoisovalerate dehydrogenase E1 component subunit beta: BCKDHB.
3. [Dihydrolipoyllysine-residue (2-methylpropanoyl)transferase] S-(3-methylbutanoyl)dihydrolipoyllysine <=> 3-Methylbutanoyl-CoA + Enzyme N6-(dihydrolipoyl)lysine. 3-Methylbutanoyl-CoA + Enzyme N6-(dihydrolipoyl)lysine <=> CoA + [Dihydrolipoyllysine-residue (2-methylpropanoyl)transferase] S-(3-methylbutanoyl)dihydrolipoyllysine (R04097, EC 2.3.1.168). Catalysed by 2-oxoisovalerate dehydrogenase E2 component (dihydrolipoyl transacylase): DBT (119860750).
4. Enzyme N6-(dihydrolipoyl)lysine <=> Enzyme N6-(lipoyl)lysine. Reaction R07618 (DLD), as in step 7 of module M00032.
5. From the product of step 3: 3-Methylbutanoyl-CoA <=> 3-Methylcrotonyl-CoA. 3-Methylbutanoyl-CoA + FAD <=> 3-Methylcrotonyl-CoA + FADH2 (R04095, EC 1.3.8.4, 1.3.8.7). Catalysed by acyl-CoA dehydrogenase: ACADM; isovaleryl-CoA dehydrogenase: IVD (119857173).
6. 3-Methylcrotonyl-CoA <=> 3-Methylglutaconyl-CoA. ATP + 3-Methylcrotonyl-CoA + HCO3- <=> ADP + Orthophosphate + 3-Methylglutaconyl-CoA (R04138, EC 6.4.1.4). Catalysed by 3-methylcrotonyl-CoA carboxylase alpha subunit: MCCC1 (119861591); 3-methylcrotonyl-CoA carboxylase beta subunit: MCCC2 (119855714), 119859825.
7. 3-Methylglutaconyl-CoA <=> (S)-3-Hydroxy-3-methylglutaryl-CoA. (S)-3-Hydroxy-3-methylglutaryl-CoA <=> 3-Methylglutaconyl-CoA + H2O (R02085, EC 4.2.1.18). Catalysed by methylglutaconyl-CoA hydratase: AUH (119855665).
8. (S)-3-Hydroxy-3-methylglutaryl-CoA <=> Acetoacetate. (S)-3-Hydroxy-3-methylglutaryl-CoA <=> Acetyl-CoA + Acetoacetate (R01360, EC 4.1.3.4). Catalysed by hydroxymethylglutaryl-CoA lyase: HMGCL (119845508), HMGCLL1 (119854001).

[Gluconeogenesis, oxaloacetate => fructose-6P (module M00003, complete in this genome)]
1. Oxaloacetate <=> Phosphoenolpyruvate. GTP + Oxaloacetate <=> GDP + Phosphoenolpyruvate + CO2 (R00431, EC 4.1.1.32). Catalysed by phosphoenolpyruvate carboxykinase (GTP): PCK1 (119841991). Alternatively: ITP + Oxaloacetate <=> IDP + Phosphoenolpyruvate + CO2 (R00726, EC 4.1.1.32). Catalysed by phosphoenolpyruvate carboxykinase (GTP): PCK1.
2. Phosphoenolpyruvate <=> 2-Phospho-D-glycerate. Reaction R00658 (ENO1, ENO3, ENO2, ENO4), as in step 9 of module M00001.
3. 2-Phospho-D-glycerate <=> 3-Phospho-D-glycerate. Reaction R01518 (119848720, PGAM1, BPGM), as in step 8 of module M00001.
4. 3-Phospho-D-glycerate <=> 3-Phospho-D-glyceroyl phosphate. Reaction R01512 (PGK1), as in step 7 of module M00001.
5. 3-Phospho-D-glyceroyl phosphate <=> D-Glyceraldehyde 3-phosphate. Reaction R01061 (GAPDH, 119847848), as in step 6 of module M00001.
6. D-Glyceraldehyde 3-phosphate <=> Glycerone phosphate. Reaction R01015 (TPI1), as in step 5 of module M00001.
7. Glycerone phosphate + D-Glyceraldehyde 3-phosphate <=> D-Fructose 1,6-bisphosphate. Reaction R01068 (ALDOC, ALDOB, ALDOA), as in step 4 of module M00001.
8. D-Fructose 1,6-bisphosphate <=> D-Fructose 6-phosphate. D-Fructose 1,6-bisphosphate + H2O <=> D-Fructose 6-phosphate + Orthophosphate (R00762, EC 3.1.3.11). Catalysed by fructose-1,6-bisphosphatase I: 119856419, FBP1 (119856420).

[Glucuronate pathway (uronate pathway) (module M00014, complete in this genome)]
1. UDP-glucose <=> UDP-glucuronate. UDP-glucose + H2O + 2 NAD+ <=> UDP-glucuronate + 2 NADH + 2 H+ (R00286, EC 1.1.1.22). Catalysed by UDPglucose 6-dehydrogenase: UGDH (119855003).
2. UDP-glucuronate <=> beta-D-Glucuronoside. UDP-glucuronate + ROH <=> UDP + beta-D-Glucuronoside (R01383, EC 2.4.1.17). Catalysed by glucuronosyltransferase: 119855035, 119863748, 122460110.
3. beta-D-Glucuronoside <=> D-Glucuronate. H2O + beta-D-Glucuronoside <=> D-Glucuronate + Alcohol (R01478, EC 3.2.1.31). Catalysed by beta-glucuronidase: GUSB (119844449); klotho: KL (119850097).
4. D-Glucuronate <=> L-Gulonate. L-Gulonate + NADP+ <=> D-Glucuronate + NADPH + H+ (R01481, EC 1.1.1.2). Catalysed by alcohol dehydrogenase (NADP+): AKR1A1 (119859971).
5. L-Gulonate <=> 3-Dehydro-L-gulonate. L-Gulonate + NAD+ <=> 3-Dehydro-L-gulonate + NADH + H+ (R02640, EC 1.1.1.45). Catalysed by L-gulonate 3-dehydrogenase: CRYL1 (119849943).
6. 3-Dehydro-L-gulonate <=> L-Xylulose. 3-Dehydro-L-gulonate <=> L-Xylulose + CO2 (R01905, EC 4.1.1.34). Catalysed by dehydro-L-gulonate decarboxylase: BKGD (119845032).
7. L-Xylulose <=> Xylitol. Xylitol + NADP+ <=> L-Xylulose + NADPH + H+ (R01904, EC 1.1.1.10). Catalysed by L-xylulose reductase: DCXR (119843106).
8. Xylitol <=> D-Xylulose. Xylitol + NAD+ <=> D-Xylulose + NADH + H+ (R01896, EC 1.1.1.14). Catalysed by L-iditol 2-dehydrogenase: SORD (119863033).
9. D-Xylulose <=> D-Xylulose 5-phosphate. ATP + D-Xylulose <=> ADP + D-Xylulose 5-phosphate (R01639, EC 2.7.1.17). Catalysed by xylulokinase: XYLB (119851896).

[N-glycan biosynthesis, complex type (module M00075, complete in this genome)]
1. (GlcNAc)3 (Man)5 (Asn)1 <=> (GlcNAc)3 (Man)3 (Asn)1. G00013 + 2 H2O <=> G00014 + 2 alpha-D-Mannose (R05984, EC 3.2.1.114). Catalysed by alpha-mannosidase II: MAN2A1 (119855693), MAN2A2 (119863076).
2. (GlcNAc)3 (Man)3 (Asn)1 <=> (GlcNAc)4 (Man)3 (Asn)1. UDP-N-acetyl-D-glucosamine + G00014 <=> UDP + G00015 (R05985, EC 2.4.1.143). Catalysed by alpha-1,6-mannosyl-glycoprotein beta-1,2-N-acetylglucosaminyltransferase: MGAT2 (119857729).
3. (GlcNAc)4 (Man)3 (Asn)1 <=> (GlcNAc)5 (Man)3 (Asn)1. UDP-N-acetyl-D-glucosamine + G00015 <=> UDP + G00019 (R05986, EC 2.4.1.144). Catalysed by beta-1,4-mannosyl-glycoprotein beta-1,4-N-acetylglucosaminyltransferase: MGAT3 (119858571).
4. From the product of step 2: (GlcNAc)4 (Man)3 (Asn)1 <=> (GlcNAc)5 (Man)3 (Asn)1. UDP-N-acetyl-D-glucosamine + G00015 <=> UDP + G00020 (R05987, EC 2.4.1.145). Catalysed by alpha-1,3-mannosylglycoprotein beta-1,4-N-acetylglucosaminyltransferase A/B: MGAT4D (119855047), MGAT4A (119859620), MGAT4B (119860489).
5. (GlcNAc)5 (Man)3 (Asn)1 <=> (GlcNAc)6 (Man)3 (Asn)1. UDP-N-acetyl-D-glucosamine + G00020 <=> UDP + G00021 (R05991, EC 2.4.1.155). Catalysed by alpha-1,3(6)-mannosylglycoprotein beta-1,6-N-acetyl-glucosaminyltransferase: MGAT5 (119863325); mannosyl alpha-1,6-glycoprotein beta-1,6-N-acetyl-glucosaminyltransferase, isozyme B: MGAT5B (119843234).
6. (GlcNAc)6 (Man)3 (Asn)1 <=> (GlcNAc)7 (Man)3 (Asn)1. UDP-N-acetyl-D-glucosamine + G00021 <=> UDP + G00022 (R05992, EC 2.4.1.201). Catalysed by alpha-1,3-mannosylglycoprotein beta-1,4-N-acetylglucosaminyltransferase C: 119846562, 119857933, MGAT4C (119862328).
7. From the product of step 2: (GlcNAc)4 (Man)3 (Asn)1 <=> Core fucose. GDP-L-fucose + G00015 <=> GDP + Core fucose (R05988, EC 2.4.1.68). Catalysed by glycoprotein 6-alpha-L-fucosyltransferase: FUT8 (119857812).
8. Core fucose <=> (Gal)2 (GlcNAc)4 (LFuc)1 (Man)3 (Asn)1. 2 UDP-D-galactose + Core fucose <=> 2 UDP + G00017 (R05989, EC 2.4.1.38). Catalysed by beta-1,4-galactosyltransferase 1: B4GALT1 (119855468); beta-1,4-galactosyltransferase 2: B4GALT2 (119860456); beta-1,4-galactosyltransferase 3: B4GALT3 (119847685), 119847973, 119852559.
9. (Gal)2 (GlcNAc)4 (LFuc)1 (Man)3 (Asn)1 <=> DS 3. 2 CMP-N-acetylneuraminate + G00017 <=> 2 CMP + DS 3 (R05990, EC 2.4.3.1). Catalysed by beta-galactoside alpha-2,6-sialyltransferase (sialyltransferase 1): 119849212, ST6GAL1 (119861474).

[Adenine ribonucleotide degradation, AMP => Urate (module M00958, complete in this genome)]
1. AMP <=> IMP. AMP + H2O <=> IMP + Ammonia (R00181, EC 3.5.4.6). Catalysed by AMP deaminase: AMPD1 (119846217), AMPD2 (119846460), AMPD3 (119857102).
2. IMP <=> Inosine. IMP + H2O <=> Inosine + Orthophosphate (R01126, EC 3.1.3.5). Catalysed by 5'-nucleotidase: NT5C (119842864), NT5C1A (119845444), 119852645, 119855733, 119858043, NT5C2 (119858541); 5'-nucleotidase: NT5E (119853556).
3. From the substrate of step 1: AMP <=> Adenosine. AMP + H2O <=> Adenosine + Orthophosphate (R00183, EC 3.1.3.5). Catalysed by 5'-nucleotidase: NT5C, NT5C1A, 119852645, 119855733, 119858043, NT5C2; 5'-nucleotidase: NT5E.
4. Adenosine <=> Inosine. Adenosine + H2O <=> Inosine + Ammonia (R01560, EC 3.5.4.4). Catalysed by adenosine deaminase: ADA (119841571); purine-nucleoside/S-methyl-5'-thioadenosine phosphorylase / adenosine deaminase: LACC1; adenosine deaminase CECR1: ADA2 (119850077).
5. Inosine <=> Hypoxanthine. Inosine + Orthophosphate <=> Hypoxanthine + alpha-D-Ribose 1-phosphate (R01863, EC 2.4.2.1). Catalysed by purine-nucleoside phosphorylase: PNP (119841921); purine-nucleoside/S-methyl-5'-thioadenosine phosphorylase / adenosine deaminase: LACC1.
6. Hypoxanthine <=> Xanthine. Hypoxanthine + NAD+ + H2O <=> Xanthine + NADH + H+ (R01768, EC 1.17.1.4). Catalysed by xanthine dehydrogenase/oxidase: XDH (119853095). Alternatively: Hypoxanthine + Oxygen + H2O <=> Xanthine + Hydrogen peroxide (R01769, EC 1.17.3.2). Catalysed by xanthine dehydrogenase/oxidase: XDH.
7. Xanthine <=> Urate. Xanthine + NAD+ + H2O <=> Urate + NADH + H+ (R02103, EC 1.17.1.4). Catalysed by xanthine dehydrogenase/oxidase: XDH. Alternatively: Xanthine + H2O + Oxygen <=> Urate + Hydrogen peroxide (R02107, EC 1.17.3.2). Catalysed by xanthine dehydrogenase/oxidase: XDH.

[Deoxyribonucleotide biosynthesis, ADP/GDP/CDP/UDP => dATP/dGTP/dCTP/dUTP (module M00053, complete in this genome)]
1. ADP <=> dADP. dADP + Thioredoxin disulfide + H2O <=> Thioredoxin + ADP (R02017, EC 1.17.4.1). Catalysed by ribonucleoside-diphosphate reductase subunit M1: RRM1 (119844641); ribonucleoside-diphosphate reductase subunit M2: RRM2B (119851114), RRM2 (119853897).
2. dADP <=> dATP. ATP + dADP <=> ADP + dATP (R01137, EC 2.7.4.6). Catalysed by nucleoside-diphosphate kinase: 119842713, 119842715, NME7 (119847396), NME6 (119860252), NME4 (119862510), NME3 (119862970); adenylate/nucleoside-diphosphate kinase: AK9 (119852635).
3. New starting compound: GDP <=> dGDP. dGDP + Thioredoxin disulfide + H2O <=> GDP + Thioredoxin (R02019, EC 1.17.4.1). Catalysed by ribonucleoside-diphosphate reductase subunit M1: RRM1; ribonucleoside-diphosphate reductase subunit M2: RRM2B, RRM2.
4. dGDP <=> dGTP. ATP + dGDP <=> ADP + dGTP (R01857, EC 2.7.4.6). Catalysed by nucleoside-diphosphate kinase: 119842713, 119842715, NME7, NME6, NME4, NME3; adenylate/nucleoside-diphosphate kinase: AK9.
5. New starting compound: CDP <=> dCDP. dCDP + Thioredoxin disulfide + H2O <=> Thioredoxin + CDP (R02024, EC 1.17.4.1). Catalysed by ribonucleoside-diphosphate reductase subunit M1: RRM1; ribonucleoside-diphosphate reductase subunit M2: RRM2B, RRM2.
6. dCDP <=> dCTP. ATP + dCDP <=> ADP + dCTP (R02326, EC 2.7.4.6). Catalysed by nucleoside-diphosphate kinase: 119842713, 119842715, NME7, NME6, NME4, NME3; adenylate/nucleoside-diphosphate kinase: AK9.
7. New starting compound: UDP <=> dUDP. dUDP + Thioredoxin disulfide + H2O <=> Thioredoxin + UDP (R02018, EC 1.17.4.1). Catalysed by ribonucleoside-diphosphate reductase subunit M1: RRM1; ribonucleoside-diphosphate reductase subunit M2: RRM2B, RRM2.
8. dUDP <=> dUTP. ATP + dUDP <=> ADP + dUTP (R02331, EC 2.7.4.6). Catalysed by nucleoside-diphosphate kinase: 119842713, 119842715, NME7, NME6, NME4, NME3; adenylate/nucleoside-diphosphate kinase: AK9.

[Citrate cycle, first carbon oxidation, oxaloacetate => 2-oxoglutarate (module M00010, complete in this genome)]
1. Oxaloacetate + Acetyl-CoA <=> Citrate. Citrate + CoA <=> Acetyl-CoA + H2O + Oxaloacetate (R00351, EC 2.3.3.1). Catalysed by citrate synthase: CS (119845677).
2. Citrate <=> Isocitrate. Citrate <=> cis-Aconitate + H2O (R01325, EC 4.2.1.3). Catalysed by aconitate hydratase: ACO2 (119849681), ACO1 (119855888). Then: Isocitrate <=> cis-Aconitate + H2O (R01900, EC 4.2.1.3). Catalysed by aconitate hydratase: ACO2, ACO1. Alternatively: Citrate <=> Isocitrate (R01324, EC 4.2.1.3). Catalysed by aconitate hydratase: ACO2, ACO1.
3. Isocitrate <=> 2-Oxoglutarate. Isocitrate + NADP+ <=> Oxalosuccinate + NADPH + H+ (R01899, EC 1.1.1.42). Catalysed by isocitrate dehydrogenase: IDH2 (119862366), IDH1 (119863324). Then: Oxalosuccinate <=> 2-Oxoglutarate + CO2 (R00268, EC 1.1.1.42). Catalysed by isocitrate dehydrogenase: IDH2, IDH1. Alternatively: Isocitrate + NADP+ <=> 2-Oxoglutarate + CO2 + NADPH + H+ (R00267, EC 1.1.1.42). Catalysed by isocitrate dehydrogenase: IDH2, IDH1. Alternatively: Isocitrate + NAD+ <=> 2-Oxoglutarate + CO2 + NADH + H+ (R00709, EC 1.1.1.41). Catalysed by isocitrate dehydrogenase (NAD+): IDH3G (119847067), IDH3B (119854479), IDH3A (119862242).
